Cardiolipin Biosynthesis CL(18:2(9Z,12Z)/18:0/14:0/18:0) (SMP0217204)

Organism: Homo sapiens
Category: Metabolite Pathway / Metabolic

Description:
Cardiolipin (CL) is an important component of the inner mitochondrial membrane where it constitutes about 20% of the total lipid composition. It is essential for the optimal function of numerous enzymes that are involved in mitochondrial energy metabolism (Wikipedia). Cardiolipin biosynthesis occurs mainly in the mitochondria, but there also exists an alternative synthesis route for CDP-diacylglycerol that takes place in the endoplasmic reticulum. This second route may supplement this pathway. All membrane-localized enzymes are coloured dark green in the image. First, dihydroxyacetone phosphate (or glycerone phosphate) from glycolysis is used by the cytosolic enzyme glycerol-3-phosphate dehydrogenase [NAD(+)] to synthesize sn-glycerol 3-phosphate. Second, the mitochondrial outer membrane enzyme glycerol-3-phosphate acyltransferase esterifies an acyl-group to the sn-1 position of sn-glycerol 3-phosphate to form 1-acyl-sn-glycerol 3-phosphate (lysophosphatidic acid or LPA). Third, the enzyme 1-acyl-sn-glycerol-3-phosphate acyltransferase converts LPA into phosphatidic acid (PA or 1,2-diacyl-sn-glycerol 3-phosphate) by esterifying an acyl-group to the sn-2 position of the glycerol backbone. PA is then transferred to the inner mitochondrial membrane to continue cardiolipin synthesis. Fourth, magnesium-dependent phosphatidate cytidylyltransferase catalyzes the conversion of PA into CDP-diacylglycerol. Fifth, CDP-diacylglycerol--glycerol-3-phosphate 3-phosphatidyltransferase synthesizes phosphatidylglycerophosphate (PGP). Sixth, phosphatidylglycerophosphatase and protein-tyrosine phosphatase dephosphorylates PGP to form phosphatidylglycerol (PG). Last, cardiolipin synthase catalyzes the synthesis of cardiolipin by transferring a phosphatidyl group from a second CDP-diacylglycerol to PG. It requires a divalent metal cation cofactor.

References:
PMID 16678169, PMID 21173190, PMID 22409430, PMID 18238778, PMID 16460752, PMID 24549054, PMID 7772607, PMID 14702039, PMID 17974005